A KEGG organism pathway
Organism: Candidatus Kinetoplastidibacterium crithidiae (ex Angomonas deanei ATCC 30255) (Prokaryotes > Bacteria > Betaproteobacteria > Kinetoplastidibacterium)
Genes are placed on KEGG's reference pathway by orthology. The organism may not use every step.

Reaction sequence 1
Step 1: L-Glutamate => gamma-L-Glutamyl-L-cysteine. ATP + L-Glutamate + L-Cysteine <=> ADP + Orthophosphate + gamma-L-Glutamyl-L-cysteine (R00894, EC 6.3.2.2). Catalysed by glutamate---cysteine ligase: gshA (CKCE_0670).
Step 2: gamma-L-Glutamyl-L-cysteine => Glutathione. ATP + gamma-L-Glutamyl-L-cysteine + Glycine <=> ADP + Orthophosphate + Glutathione (R00497, EC 6.3.2.3). Catalysed by glutathione synthase: gshB (CKCE_0400).

Further reactions
- Cys-Gly => Glycine + L-Cysteine. Cys-Gly + H2O <=> L-Cysteine + Glycine (R00899, EC 3.4.11.1, 3.4.11.2). Catalysed by leucyl aminopeptidase: pepA (CKCE_0165); aminopeptidase N: pepN (CKCE_0255).
- R-S-Cysteinylglycine => S-Substituted L-cysteine + Glycine. R-S-Cysteinylglycine + H2O <=> S-Substituted L-cysteine + Glycine (R04951, EC 3.4.11.1, 3.4.11.2). Catalysed by leucyl aminopeptidase: pepA; aminopeptidase N: pepN.

Name of this pathway: Glutathione metabolism - Candidatus Kinetoplastidibacterium crithidiae (ex Angomonas deanei ATCC 30255)
KEGG pathway kci00480
Class: Metabolism > Metabolism of other amino acids

Modules complete in this genome
- Glutathione biosynthesis, glutamate => glutathione (M00118)
